One subsystem of 563192.3 (emmamglass/ProbioticsAndWomensHealth), a genome-scale metabolic model of Bilophila wadsworthia 3_1_6: 4 reactions and 6 genes.
The model file names no subsystems; reactions are grouped by the subsystem or pathway that their identifiers have in BiGG, VMH, KEGG or MetaCyc, so a group may be only a fragment of its pathway.
Gene identifiers with a prefix, such as pca:Pcar_2506, appear to be sequence matches in KEGG and can belong to other species.

- 2-Phenyl-1,3-propanediol monocarbamate + NAD ⇌ 3-Carbamoyl-2-phenylpropionaldehyde + NADH + H+ in the cytosol. 2-phenyl-1,3-propanediol monocarbamate:NAD+ oxidoreductase (EC 1.1.1.1), encoded by pca:Pcar_2506 or sgy:Sgly_1635 or toc:Toce_0214 or dtu:Dtur_0334 or mta:Moth_1911.
- 4-Hydroxy-5-phenyltetrahydro-1,3-oxazin-2-one + NAD → 5-Phenyl-1,3-oxazinane-2,4-dione + NADH + H+ in the cytosol. 4-hydroxy-5-phenyltetrahydro-1,3-oxazin-2-one:NAD+ oxidoreductase (EC 1.1.1.1), encoded by pca:Pcar_2506 or sgy:Sgly_1635 or toc:Toce_0214 or dtu:Dtur_0334 or mta:Moth_1911.
- Aldophosphamide + NADH + H+ ⇌ Alcophosphamide + NAD in the cytosol. alcophosphamide:NAD+ oxidoreductase (EC 1.1.1.1), encoded by pca:Pcar_2506 or sgy:Sgly_1635 or toc:Toce_0214 or dtu:Dtur_0334 or mta:Moth_1911.
- GSH + Aldophosphamide ⇌ 4-Glutathionyl cyclophosphamide + H2O in the cytosol. 4-Glutathionyl Cyclophosphamide Hydrolase (EC 2.5.1.18), encoded by abs:AZOBR_p1130155.

Genes: pca:Pcar_2506, sgy:Sgly_1635, toc:Toce_0214, dtu:Dtur_0334, mta:Moth_1911, abs:AZOBR_p1130155

Subsystem: Drug metabolism - cytochrome P450